One subsystem of Path2Models BMID000000140281, a genome-scale metabolic model of Thermocrinis albus (strain DSM 14484 / JCM 11386 / HI 11/12): 6 reactions and 4 genes.
The model assigns no subsystems; reactions are grouped by the KEGG pathway of their KEGG reaction, so a group may be only a fragment of its pathway. Arrows are two-way because the pipeline did not curate directions.

reaction | equation | compartment | EC | gene rule | PMID
4-carboxymethylenebut-2-en-4-olide lactonohydrolase | H2O + trans-dienelactone <=> H(+) + maleylacetate | intracellular | 3.1.1.45 | Thal_0905 or Thal_1027 or MetaCyc_GHKY_933_MONOMER or MetaCyc_GHKY_1064_MONOMER | -
4-Carboxymethylenebut-2-en-4-olide lactonohydrolase | H2O + 4-carboxylatomethylenebut-2-en-4-olide <=> H(+) + maleylacetate | intracellular | 3.1.1.45 | Thal_0905 or Thal_1027 or MetaCyc_GHKY_933_MONOMER or MetaCyc_GHKY_1064_MONOMER | -
4-carboxymethylenebut-2-en-4-olide lactonohydrolase | H2O + 2,5-dichloro-trans-dienelactone <=> H(+) + 2,5-dichloro-4-oxohex-2-enedioate(2-) | intracellular | 3.1.1.45 | Thal_0905 or Thal_1027 | -
R05511 | H2O + cis-2-chloro-4-carboxylatomethylenebut-2-en-1,4-olide <=> H(+) + 2-chloromaleylacetate | intracellular | 3.1.1.45 | Thal_0905 or Thal_1027 | -
Protoanemonin lactonohydrolase | H2O + protoanemonin <=> H(+) + cis-Acetylacrylate | intracellular | 3.1.1.45 | Thal_0905 or Thal_1027 | -
2,3,5-trichlorodienelactone lactonohydrolase | H2O + 2,3,5-Trichlorodienelactone <=> H(+) + 2,3,5-trichloromaleylacetic acid | intracellular | 3.1.1.45 | Thal_0905 or Thal_1027 | -

Subsystem: Chlorocyclohexane and chlorobenzene degradation